Glycerophospholipid metabolism in Saccharomyces cerevisiae S288C (part 1 of 2)
Subsystem of The Consensus Genome-Scale Metabolic Model of Yeast (hongzhonglu/digital_cell_course), a genome-scale metabolic model of Saccharomyces cerevisiae S288C. It holds 146 reactions and 21 genes.

1. ethanolamine kinase (r_0368), EC 2.7.1.32, 2.7.1.82
   ATP + ethanolamine -> ADP + H+ + O-phosphoethanolamine  (cytoplasm)
   Genes: EKI1 or CKI1
   Evidence: PMID 9506987

2. phosphoethanolamine cytidyltransferase (r_0885), EC 2.7.7.14
   CTP + H+ + O-phosphoethanolamine -> CDP-ethanolamine + diphosphate  (cytoplasm)
   Genes: ECT1

3. glycerol-3-phosphate dehydrogenase (NAD) (r_0491), EC 1.1.1.8
   dihydroxyacetone phosphate + H+ + NADH -> glycerol 3-phosphate + NAD  (cytoplasm)
   Genes: GPD1 or GPD2
   Evidence: PMID 8196651

4. glycerophosphodiester phosphodiesterase (glycerophosphocholine) (r_0497), EC 3.1.4.46
   H2O + sn-glycero-3-phosphocholine -> choline + glycerol 3-phosphate + H+  (cytoplasm)
   Genes: GDE1
   Evidence: PMID 16141200

5. acyl dhap reductase (16:0), ER membrane (r_2324), EC 1.1.1.101
   H+ + NADPH + acylglycerone phosphate (16:0) -> NADP(+) + 1-acyl-sn-glycerol 3-phosphate (16:0)  (endoplasmic reticulum membrane)
   Genes: AYR1
   Evidence: PMID 22345606

6. acyl dhap reductase (16:1), ER membrane (r_2325), EC 1.1.1.101
   H+ + NADPH + acylglycerone phosphate (16:1) -> NADP(+) + 1-acyl-sn-glycerol 3-phosphate (16:1)  (endoplasmic reticulum membrane)
   Genes: AYR1
   Evidence: PMID 22345606

7. acyl dhap reductase (18:0), ER membrane (r_2326), EC 1.1.1.101
   H+ + NADPH + acylglycerone phosphate (18:0) -> NADP(+) + 1-acyl-sn-glycerol 3-phosphate (18:0)  (endoplasmic reticulum membrane)
   Genes: AYR1
   Evidence: PMID 22345606

8. acyl dhap reductase (18:1), ER membrane (r_2327), EC 1.1.1.101
   H+ + NADPH + acylglycerone phosphate (18:1) -> NADP(+) + 1-acyl-sn-glycerol 3-phosphate (18:1)  (endoplasmic reticulum membrane)
   Genes: AYR1
   Evidence: PMID 22345606

9. acyl dhap reductase (16:0), lipid particle (r_2328), EC 1.1.1.101
   H+ + acylglycerone phosphate (16:0) + NADPH -> 1-acyl-sn-glycerol 3-phosphate (16:0) + NADP(+)  (lipid particle)
   Genes: AYR1
   Evidence: PMID 22345606

10. acyl dhap reductase (16:1), lipid particle (r_2329), EC 1.1.1.101
   H+ + acylglycerone phosphate (16:1) + NADPH -> 1-acyl-sn-glycerol 3-phosphate (16:1) + NADP(+)  (lipid particle)
   Genes: AYR1
   Evidence: PMID 22345606

11. acyl dhap reductase (18:0), lipid particle (r_2330), EC 1.1.1.101
   H+ + acylglycerone phosphate (18:0) + NADPH -> 1-acyl-sn-glycerol 3-phosphate (18:0) + NADP(+)  (lipid particle)
   Genes: AYR1
   Evidence: PMID 22345606

12. acyl dhap reductase (18:1), lipid particle (r_2331), EC 1.1.1.101
   H+ + acylglycerone phosphate (18:1) + NADPH -> 1-acyl-sn-glycerol 3-phosphate (18:1) + NADP(+)  (lipid particle)
   Genes: AYR1
   Evidence: PMID 22345606

13. CDP-diacylglycerol synthase (1-16:0, 2-16:1), mitochondrial membrane (r_2440), EC 2.7.7.41
   phosphatidate (1-16:0, 2-16:1) + CTP + H+ <-> diphosphate + CDP-diacylglycerol (1-16:0, 2-16:1)  (mitochondrial membrane)
   Genes: CDS1
   Evidence: PMID 22345606

14. CDP-diacylglycerol synthase (1-16:1, 2-16:1), mitochondrial membrane (r_2441), EC 2.7.7.41
   CTP + H+ + phosphatidate (1-16:1, 2-16:1) <-> diphosphate + CDP-diacylglycerol (1-16:1, 2-16:1)  (mitochondrial membrane)
   Genes: CDS1
   Evidence: PMID 22345606

15. CDP-diacylglycerol synthase (1-18:0, 2-16:1), mitochondrial membrane (r_2442), EC 2.7.7.41
   CTP + H+ + phosphatidate (1-18:0, 2-16:1) <-> diphosphate + CDP-diacylglycerol (1-18:0, 2-16:1)  (mitochondrial membrane)
   Genes: CDS1
   Evidence: PMID 22345606

16. CDP-diacylglycerol synthase (1-18:1, 2-16:1), mitochondrial membrane (r_2443), EC 2.7.7.41
   CTP + H+ + phosphatidate (1-18:1, 2-16:1) <-> diphosphate + CDP-diacylglycerol (1-18:1, 2-16:1)  (mitochondrial membrane)
   Genes: CDS1
   Evidence: PMID 22345606

17. CDP-diacylglycerol synthase (1-16:0, 2-18:1), mitochondrial membrane (r_2444), EC 2.7.7.41
   CTP + H+ + phosphatidate (1-16:0, 2-18:1) <-> diphosphate + CDP-diacylglycerol (1-16:0, 2-18:1)  (mitochondrial membrane)
   Genes: CDS1
   Evidence: PMID 22345606

18. CDP-diacylglycerol synthase (1-16:1, 2-18:1), mitochondrial membrane (r_2445), EC 2.7.7.41
   CTP + H+ + phosphatidate (1-16:1, 2-18:1) <-> diphosphate + CDP-diacylglycerol (1-16:1, 2-18:1)  (mitochondrial membrane)
   Genes: CDS1
   Evidence: PMID 22345606

19. lysoPI acyltransferase (1-18:0, 2-16:1), ER membrane (r_2462), EC 2.3.-.-
   stearoyl-CoA + sn-2-acyl-1-lysophosphatidylinositol (16:1) <-> CoA + 1-phosphatidyl-1D-myo-inositol (1-18:0, 2-16:1)  (endoplasmic reticulum membrane)
   Genes: CST26
   Evidence: PMID 22345606

20. lysoPI acyltransferase (1-18:0, 2-18:1), ER membrane (r_2463), EC 2.3.-.-
   stearoyl-CoA + sn-2-acyl-1-lysophosphatidylinositol (18:1) <-> CoA + 1-phosphatidyl-1D-myo-inositol (1-18:0, 2-18:1)  (endoplasmic reticulum membrane)
   Genes: CST26
   Evidence: PMID 22345606

21. PS decarboxylase (1-16:0, 2-16:1), mitochondrial membrane (r_2464), EC 4.1.1.65
   phosphatidyl-L-serine (1-16:0, 2-16:1) -> CO2 + phosphatidylethanolamine (1-16:0, 2-16:1)  (mitochondrial membrane)
   Genes: PSD1
   Evidence: PMID 22345606
   Note: model.S(1588,1156) curated (PR #222)

22. PS decarboxylase (1-16:1, 2-16:1), mitochondrial membrane (r_2465), EC 4.1.1.65
   phosphatidyl-L-serine (1-16:1, 2-16:1) -> CO2 + phosphatidylethanolamine (1-16:1, 2-16:1)  (mitochondrial membrane)
   Genes: PSD1
   Evidence: PMID 22345606
   Note: model.S(1588,1157) curated (PR #222)

23. PS decarboxylase (1-18:0, 2-16:1), mitochondrial membrane (r_2466), EC 4.1.1.65
   phosphatidyl-L-serine (1-18:0, 2-16:1) -> CO2 + phosphatidylethanolamine (1-18:0, 2-16:1)  (mitochondrial membrane)
   Genes: PSD1
   Evidence: PMID 22345606
   Note: model.S(1588,1158) curated (PR #222)

24. PS decarboxylase (1-18:1, 2-16:1), mitochondrial membrane (r_2467), EC 4.1.1.65
   phosphatidyl-L-serine (1-18:1, 2-16:1) -> CO2 + phosphatidylethanolamine (1-18:1, 2-16:1)  (mitochondrial membrane)
   Genes: PSD1
   Evidence: PMID 22345606
   Note: model.S(1588,1159) curated (PR #222)

25. PS decarboxylase (1-16:0, 2-18:1), mitochondrial membrane (r_2468), EC 4.1.1.65
   phosphatidyl-L-serine (1-16:0, 2-18:1) -> CO2 + phosphatidylethanolamine (1-16:0, 2-18:1)  (mitochondrial membrane)
   Genes: PSD1
   Evidence: PMID 22345606
   Note: model.S(1588,1160) curated (PR #222)

26. PS decarboxylase (1-16:1, 2-18:1), mitochondrial membrane (r_2469), EC 4.1.1.65
   phosphatidyl-L-serine (1-16:1, 2-18:1) -> CO2 + phosphatidylethanolamine (1-16:1, 2-18:1)  (mitochondrial membrane)
   Genes: PSD1
   Evidence: PMID 22345606
   Note: model.S(1588,1161) curated (PR #222)

27. PS decarboxylase (1-18:0, 2-18:1), mitochondrial membrane (r_2470), EC 4.1.1.65
   phosphatidyl-L-serine (1-18:0, 2-18:1) -> CO2 + phosphatidylethanolamine (1-18:0, 2-18:1)  (mitochondrial membrane)
   Genes: PSD1
   Evidence: PMID 22345606
   Note: model.S(1588,1162) curated (PR #222)

28. PS decarboxylase (1-18:1, 2-18:1), mitochondrial membrane (r_2471), EC 4.1.1.65
   phosphatidyl-L-serine (1-18:1, 2-18:1) -> CO2 + phosphatidylethanolamine (1-18:1, 2-18:1)  (mitochondrial membrane)
   Genes: PSD1
   Evidence: PMID 22345606
   Note: model.S(1588,1163) curated (PR #222)

29. PS decarboxylase (1-16:0, 2-16:1), Golgi membrane (r_2472), EC 4.1.1.65
   phosphatidyl-L-serine (1-16:0, 2-16:1) -> CO2 + phosphatidylethanolamine (1-16:0, 2-16:1)  (Golgi membrane)
   Genes: PSD2
   Evidence: PMID 22345606
   Note: model.S(1640,1164) curated (PR #222)

30. PS decarboxylase (1-16:1, 2-16:1), Golgi membrane (r_2473), EC 4.1.1.65
   phosphatidyl-L-serine (1-16:1, 2-16:1) -> CO2 + phosphatidylethanolamine (1-16:1, 2-16:1)  (Golgi membrane)
   Genes: PSD2
   Evidence: PMID 22345606
   Note: model.S(1640,1165) curated (PR #222)

31. PS decarboxylase (1-18:0, 2-16:1), Golgi membrane (r_2474), EC 4.1.1.65
   phosphatidyl-L-serine (1-18:0, 2-16:1) -> CO2 + phosphatidylethanolamine (1-18:0, 2-16:1)  (Golgi membrane)
   Genes: PSD2
   Evidence: PMID 22345606
   Note: model.S(1640,1166) curated (PR #222)

32. PS decarboxylase (1-18:1, 2-16:1), Golgi membrane (r_2475), EC 4.1.1.65
   phosphatidyl-L-serine (1-18:1, 2-16:1) -> CO2 + phosphatidylethanolamine (1-18:1, 2-16:1)  (Golgi membrane)
   Genes: PSD2
   Evidence: PMID 22345606
   Note: model.S(1640,1167) curated (PR #222)

33. PS decarboxylase (1-16:0, 2-18:1), Golgi membrane (r_2476), EC 4.1.1.65
   phosphatidyl-L-serine (1-16:0, 2-18:1) -> CO2 + phosphatidylethanolamine (1-16:0, 2-18:1)  (Golgi membrane)
   Genes: PSD2
   Evidence: PMID 22345606
   Note: model.S(1640,1168) curated (PR #222)

34. PS decarboxylase (1-16:1, 2-18:1), Golgi membrane (r_2477), EC 4.1.1.65
   phosphatidyl-L-serine (1-16:1, 2-18:1) -> CO2 + phosphatidylethanolamine (1-16:1, 2-18:1)  (Golgi membrane)
   Genes: PSD2
   Evidence: PMID 22345606
   Note: model.S(1640,1169) curated (PR #222)

35. PS decarboxylase (1-18:0, 2-18:1), Golgi membrane (r_2478), EC 4.1.1.65
   phosphatidyl-L-serine (1-18:0, 2-18:1) -> CO2 + phosphatidylethanolamine (1-18:0, 2-18:1)  (Golgi membrane)
   Genes: PSD2
   Evidence: PMID 22345606
   Note: model.S(1640,1170) curated (PR #222)

36. PS decarboxylase (1-18:1, 2-18:1), Golgi membrane (r_2479), EC 4.1.1.65
   phosphatidyl-L-serine (1-18:1, 2-18:1) -> CO2 + phosphatidylethanolamine (1-18:1, 2-18:1)  (Golgi membrane)
   Genes: PSD2
   Evidence: PMID 22345606
   Note: model.S(1640,1171) curated (PR #222)

37. PS decarboxylase (1-16:0, 2-16:1), vacuolar membrane (r_2480), EC 4.1.1.65
   phosphatidyl-L-serine (1-16:0, 2-16:1) -> CO2 + phosphatidylethanolamine (1-16:0, 2-16:1)  (vacuolar membrane)
   Genes: PSD2
   Evidence: PMID 22345606
   Note: model.S(1658,1172) curated (PR #222)

38. PS decarboxylase (1-16:1, 2-16:1), vacuolar membrane (r_2481), EC 4.1.1.65
   phosphatidyl-L-serine (1-16:1, 2-16:1) -> CO2 + phosphatidylethanolamine (1-16:1, 2-16:1)  (vacuolar membrane)
   Genes: PSD2
   Evidence: PMID 22345606
   Note: model.S(1658,1173) curated (PR #222)

39. PS decarboxylase (1-18:0, 2-16:1), vacuolar membrane (r_2482), EC 4.1.1.65
   phosphatidyl-L-serine (1-18:0, 2-16:1) -> CO2 + phosphatidylethanolamine (1-18:0, 2-16:1)  (vacuolar membrane)
   Genes: PSD2
   Evidence: PMID 22345606
   Note: model.S(1658,1174) curated (PR #222)

40. PS decarboxylase (1-18:1, 2-16:1), vacuolar membrane (r_2483), EC 4.1.1.65
   phosphatidyl-L-serine (1-18:1, 2-16:1) -> CO2 + phosphatidylethanolamine (1-18:1, 2-16:1)  (vacuolar membrane)
   Genes: PSD2
   Evidence: PMID 22345606
   Note: model.S(1658,1175) curated (PR #222)

41. PS decarboxylase (1-16:0, 2-18:1), vacuolar membrane (r_2484), EC 4.1.1.65
   phosphatidyl-L-serine (1-16:0, 2-18:1) -> CO2 + phosphatidylethanolamine (1-16:0, 2-18:1)  (vacuolar membrane)
   Genes: PSD2
   Evidence: PMID 22345606
   Note: model.S(1658,1176) curated (PR #222)

42. PS decarboxylase (1-16:1, 2-18:1), vacuolar membrane (r_2485), EC 4.1.1.65
   phosphatidyl-L-serine (1-16:1, 2-18:1) -> CO2 + phosphatidylethanolamine (1-16:1, 2-18:1)  (vacuolar membrane)
   Genes: PSD2
   Evidence: PMID 22345606
   Note: model.S(1658,1177) curated (PR #222)

43. PS decarboxylase (1-18:0, 2-18:1), vacuolar membrane (r_2486), EC 4.1.1.65
   phosphatidyl-L-serine (1-18:0, 2-18:1) -> CO2 + phosphatidylethanolamine (1-18:0, 2-18:1)  (vacuolar membrane)
   Genes: PSD2
   Evidence: PMID 22345606
   Note: model.S(1658,1178) curated (PR #222)

44. PS decarboxylase (1-18:1, 2-18:1), vacuolar membrane (r_2487), EC 4.1.1.65
   phosphatidyl-L-serine (1-18:1, 2-18:1) -> CO2 + phosphatidylethanolamine (1-18:1, 2-18:1)  (vacuolar membrane)
   Genes: PSD2
   Evidence: PMID 22345606
   Note: model.S(1658,1179) curated (PR #222)

45. DAG kinase (1-16:0, 2-16:1), ER membrane (r_2512), EC 2.7.1.174
   H+ + diglyceride (1-16:0, 2-16:1) + CTP -> phosphatidate (1-16:0, 2-16:1) + CDP  (endoplasmic reticulum membrane)
   Genes: DGK1
   Evidence: PMID 22345606
   Note: model.S(1281,1204) curated (PR #222)

46. CDP-diacylglycerol synthase (1-16:0, 2-16:1), ER membrane (r_2432), EC 2.7.7.41
   H+ + phosphatidate (1-16:0, 2-16:1) + CTP <-> diphosphate + CDP-diacylglycerol (1-16:0, 2-16:1)  (endoplasmic reticulum membrane)
   Genes: CDS1
   Evidence: PMID 22345606

47. PS synthase (1-16:0, 2-16:1), ER membrane (r_2446), EC 2.7.8.8
   CDP-diacylglycerol (1-16:0, 2-16:1) + L-serine -> 2 H+ + CMP + phosphatidyl-L-serine (1-16:0, 2-16:1)  (endoplasmic reticulum membrane)
   Genes: CHO1
   Evidence: PMID 22345606
   Note: model.S(1281,1138) curated (PR #222)

48. DAG kinase (1-16:1, 2-16:1), ER membrane (r_2513), EC 2.7.1.174
   H+ + diglyceride (1-16:1, 2-16:1) + CTP -> phosphatidate (1-16:1, 2-16:1) + CDP  (endoplasmic reticulum membrane)
   Genes: DGK1
   Evidence: PMID 22345606
   Note: model.S(1281,1205) curated (PR #222)

49. CDP-diacylglycerol synthase (1-16:1, 2-16:1), ER membrane (r_2433), EC 2.7.7.41
   H+ + phosphatidate (1-16:1, 2-16:1) + CTP <-> diphosphate + CDP-diacylglycerol (1-16:1, 2-16:1)  (endoplasmic reticulum membrane)
   Genes: CDS1
   Evidence: PMID 22345606

50. PS synthase (1-16:1, 2-16:1), ER membrane (r_2447), EC 2.7.8.8
   CDP-diacylglycerol (1-16:1, 2-16:1) + L-serine -> 2 H+ + CMP + phosphatidyl-L-serine (1-16:1, 2-16:1)  (endoplasmic reticulum membrane)
   Genes: CHO1
   Evidence: PMID 22345606
   Note: model.S(1281,1139) curated (PR #222)

51. DAG kinase (1-18:0, 2-16:1), ER membrane (r_2514), EC 2.7.1.174
   H+ + diglyceride (1-18:0, 2-16:1) + CTP -> phosphatidate (1-18:0, 2-16:1) + CDP  (endoplasmic reticulum membrane)
   Genes: DGK1
   Evidence: PMID 22345606
   Note: model.S(1281,1206) curated (PR #222)

52. CDP-diacylglycerol synthase (1-18:0, 2-16:1), ER membrane (r_2434), EC 2.7.7.41
   H+ + phosphatidate (1-18:0, 2-16:1) + CTP <-> diphosphate + CDP-diacylglycerol (1-18:0, 2-16:1)  (endoplasmic reticulum membrane)
   Genes: CDS1
   Evidence: PMID 22345606

53. PS synthase (1-18:0, 2-16:1), ER membrane (r_2448), EC 2.7.8.8
   CDP-diacylglycerol (1-18:0, 2-16:1) + L-serine -> 2 H+ + CMP + phosphatidyl-L-serine (1-18:0, 2-16:1)  (endoplasmic reticulum membrane)
   Genes: CHO1
   Evidence: PMID 22345606
   Note: model.S(1281,1140) curated (PR #222)

54. DAG kinase (1-18:1, 2-16:1), ER membrane (r_2515), EC 2.7.1.174
   H+ + diglyceride (1-18:1, 2-16:1) + CTP -> phosphatidate (1-18:1, 2-16:1) + CDP  (endoplasmic reticulum membrane)
   Genes: DGK1
   Evidence: PMID 22345606
   Note: model.S(1281,1207) curated (PR #222)

55. CDP-diacylglycerol synthase (1-18:1, 2-16:1), ER membrane (r_2435), EC 2.7.7.41
   H+ + phosphatidate (1-18:1, 2-16:1) + CTP <-> diphosphate + CDP-diacylglycerol (1-18:1, 2-16:1)  (endoplasmic reticulum membrane)
   Genes: CDS1
   Evidence: PMID 22345606

56. PS synthase (1-18:1, 2-16:1), ER membrane (r_2449), EC 2.7.8.8
   CDP-diacylglycerol (1-18:1, 2-16:1) + L-serine -> 2 H+ + CMP + phosphatidyl-L-serine (1-18:1, 2-16:1)  (endoplasmic reticulum membrane)
   Genes: CHO1
   Evidence: PMID 22345606
   Note: model.S(1281,1141) curated (PR #222)

57. DAG kinase (1-16:0, 2-18:1), ER membrane (r_2516), EC 2.7.1.174
   H+ + diglyceride (1-16:0, 2-18:1) + CTP -> phosphatidate (1-16:0, 2-18:1) + CDP  (endoplasmic reticulum membrane)
   Genes: DGK1
   Evidence: PMID 22345606
   Note: model.S(1281,1208) curated (PR #222)

58. CDP-diacylglycerol synthase (1-16:0, 2-18:1), ER membrane (r_2436), EC 2.7.7.41
   H+ + phosphatidate (1-16:0, 2-18:1) + CTP <-> diphosphate + CDP-diacylglycerol (1-16:0, 2-18:1)  (endoplasmic reticulum membrane)
   Genes: CDS1
   Evidence: PMID 22345606

59. PS synthase (1-16:0, 2-18:1), ER membrane (r_2450), EC 2.7.8.8
   CDP-diacylglycerol (1-16:0, 2-18:1) + L-serine -> 2 H+ + CMP + phosphatidyl-L-serine (1-16:0, 2-18:1)  (endoplasmic reticulum membrane)
   Genes: CHO1
   Evidence: PMID 22345606
   Note: model.S(1281,1142) curated (PR #222)

60. DAG kinase (1-16:1, 2-18:1), ER membrane (r_2517), EC 2.7.1.174
   H+ + diglyceride (1-16:1, 2-18:1) + CTP -> phosphatidate (1-16:1, 2-18:1) + CDP  (endoplasmic reticulum membrane)
   Genes: DGK1
   Evidence: PMID 22345606
   Note: model.S(1281,1209) curated (PR #222)

61. CDP-diacylglycerol synthase (1-16:1, 2-18:1), ER membrane (r_2437), EC 2.7.7.41
   H+ + phosphatidate (1-16:1, 2-18:1) + CTP <-> diphosphate + CDP-diacylglycerol (1-16:1, 2-18:1)  (endoplasmic reticulum membrane)
   Genes: CDS1
   Evidence: PMID 22345606

62. PS synthase (1-16:1, 2-18:1), ER membrane (r_2451), EC 2.7.8.8
   CDP-diacylglycerol (1-16:1, 2-18:1) + L-serine -> 2 H+ + CMP + phosphatidyl-L-serine (1-16:1, 2-18:1)  (endoplasmic reticulum membrane)
   Genes: CHO1
   Evidence: PMID 22345606
   Note: model.S(1281,1143) curated (PR #222)

63. DAG kinase (1-18:0, 2-18:1), ER membrane (r_2518), EC 2.7.1.174
   H+ + diglyceride (1-18:0, 2-18:1) + CTP -> phosphatidate (1-18:0, 2-18:1) + CDP  (endoplasmic reticulum membrane)
   Genes: DGK1
   Evidence: PMID 22345606
   Note: model.S(1281,1210) curated (PR #222)

64. CDP-diacylglycerol synthase (1-18:0, 2-18:1), ER membrane (r_2438), EC 2.7.7.41
   H+ + phosphatidate (1-18:0, 2-18:1) + CTP <-> diphosphate + CDP-diacylglycerol (1-18:0, 2-18:1)  (endoplasmic reticulum membrane)
   Genes: CDS1
   Evidence: PMID 22345606

65. PS synthase (1-18:0, 2-18:1), ER membrane (r_2452), EC 2.7.8.8
   CDP-diacylglycerol (1-18:0, 2-18:1) + L-serine -> 2 H+ + CMP + phosphatidyl-L-serine (1-18:0, 2-18:1)  (endoplasmic reticulum membrane)
   Genes: CHO1
   Evidence: PMID 22345606
   Note: model.S(1281,1144) curated (PR #222)

66. DAG kinase (1-18:1, 2-18:1), ER membrane (r_2519), EC 2.7.1.174
   H+ + diglyceride (1-18:1, 2-18:1) + CTP -> phosphatidate (1-18:1, 2-18:1) + CDP  (endoplasmic reticulum membrane)
   Genes: DGK1
   Evidence: PMID 22345606
   Note: model.S(1281,1211) curated (PR #222)

67. CDP-diacylglycerol synthase (1-18:1, 2-18:1), ER membrane (r_2439), EC 2.7.7.41
   H+ + phosphatidate (1-18:1, 2-18:1) + CTP <-> diphosphate + CDP-diacylglycerol (1-18:1, 2-18:1)  (endoplasmic reticulum membrane)
   Genes: CDS1
   Evidence: PMID 22345606

68. PS synthase (1-18:1, 2-18:1), ER membrane (r_2453), EC 2.7.8.8
   CDP-diacylglycerol (1-18:1, 2-18:1) + L-serine -> 2 H+ + CMP + phosphatidyl-L-serine (1-18:1, 2-18:1)  (endoplasmic reticulum membrane)
   Genes: CHO1
   Evidence: PMID 22345606
   Note: model.S(1281,1145) curated (PR #222)

69. ethanolaminephosphotransferase (1-16:0, 2-16:1), ER membrane (r_2520), EC 2.7.8.1, 2.7.8.2
   diglyceride (1-16:0, 2-16:1) + CDP-ethanolamine -> H+ + CMP + phosphatidylethanolamine (1-16:0, 2-16:1)  (endoplasmic reticulum membrane)
   Genes: EPT1
   Evidence: PMID 22345606

70. PE methyltransferase (1-16:0, 2-16:1), ER membrane (r_2488), EC 2.1.1.17, 2.1.1.71
   phosphatidylethanolamine (1-16:0, 2-16:1) + S-adenosyl-L-methionine -> H+ + S-adenosyl-L-homocysteine + phosphatidyl-N-methylethanolamine (1-16:0, 2-16:1)  (endoplasmic reticulum membrane)
   Genes: CHO2 or OPI3
   Evidence: PMID 22345606

71. phosphatidyl-N-methylethanolamine methyltransferase (1-16:0, 2-16:1), ER membrane (r_2496), EC 2.1.1.17, 2.1.1.71
   S-adenosyl-L-methionine + phosphatidyl-N-methylethanolamine (1-16:0, 2-16:1) -> H+ + S-adenosyl-L-homocysteine + phosphatidyl-N,N-dimethylethanolamine (1-16:0, 2-16:1)  (endoplasmic reticulum membrane)
   Genes: OPI3
   Evidence: PMID 22345606

72. phosphatidyl-N,N-dimethylethanolamine methyltransferase (1-16:0, 2-16:1), ER membrane (r_2504), EC 2.1.1.17, 2.1.1.71
   S-adenosyl-L-methionine + phosphatidyl-N,N-dimethylethanolamine (1-16:0, 2-16:1) -> H+ + S-adenosyl-L-homocysteine + phosphatidylcholine (1-16:0, 2-16:1)  (endoplasmic reticulum membrane)
   Genes: OPI3
   Evidence: PMID 22345606

73. PC phospholipase B (1-16:0, 2-16:1), ER membrane (r_3022), EC 3.1.1.5
   H2O + phosphatidylcholine (1-16:0, 2-16:1) -> H+ + palmitoleate + 1-acylglycerophosphocholine (16:0)  (endoplasmic reticulum membrane)
   Genes: NTE1
   Evidence: PMID 22345606